A KEGG organism pathway
Organism: Zymomonas mobilis subsp. mobilis ATCC 10988 (Prokaryotes > Bacteria > Alphaproteobacteria > Zymomonas)
Derived from the reference map by orthology, which does not show that the pathway is active here.

## Reactions
* 2,5-Dichloro-carboxymethylenebut-2-en-4-olide => 2,5-Dichloro-4-oxohex-2-enedioate. 2,5-Dichloro-carboxymethylenebut-2-en-4-olide + H2O <=> 2,5-Dichloro-4-oxohex-2-enedioate (R06835, EC 3.1.1.45). Catalysed by carboxymethylenebutenolidase: Zmob_1203, Zmob_0006.
* cis-2-Chloro-4-carboxymethylenebut-2-en-1,4-olide => 2-Chloromaleylacetate. cis-2-Chloro-4-carboxymethylenebut-2-en-1,4-olide + H2O <=> 2-Chloromaleylacetate (R05511, EC 3.1.1.45). Catalysed by carboxymethylenebutenolidase: Zmob_1203, Zmob_0006.
* trans-4-Carboxymethylenebut-2-en-4-olide => 2-Maleylacetate. trans-4-Carboxymethylenebut-2-en-4-olide + H2O <=> 2-Maleylacetate (R06838, EC 3.1.1.45). Catalysed by carboxymethylenebutenolidase: Zmob_1203, Zmob_0006.
* cis-4-Carboxymethylenebut-2-en-4-olide => 2-Maleylacetate. cis-4-Carboxymethylenebut-2-en-4-olide + H2O <=> 2-Maleylacetate (R03893, EC 3.1.1.45). Catalysed by carboxymethylenebutenolidase: Zmob_1203, Zmob_0006.
* Protoanemonin => cis-Acetylacrylate. Protoanemonin + H2O <=> cis-Acetylacrylate (R05510, EC 3.1.1.45). Catalysed by carboxymethylenebutenolidase: Zmob_1203, Zmob_0006.
* 2,3,5-Trichlorodienelactone => 2,3,5-Trichloromaleylacetate. 2,3,5-Trichlorodienelactone + H2O <=> 2,3,5-Trichloromaleylacetate (R09136, EC 3.1.1.45). Catalysed by carboxymethylenebutenolidase: Zmob_1203, Zmob_0006.

The pathway described above: Chlorocyclohexane and chlorobenzene degradation - Zymomonas mobilis subsp. mobilis ATCC 10988
KEGG pathway zmm00361
Class: Metabolism > Xenobiotics biodegradation and metabolism
